Valine, leucine, and isoleucine metabolism in Clostridioides difficile 2007855
Subsystem of AGORA2 Clostridioides difficile 2007855, a genome-scale metabolic model of Clostridioides difficile 2007855, version 2.01. It holds 33 reactions and 16 genes.

1. 3-hydroxyisobutyryl-CoA hydrolase (3HBCOAHL), EC 3.1.2.4
   (S)-3-Hydroxyisobutyryl-CoA + H2O -> 3-hydroxy-2-methylpropanoate + CoA + H+  (cytosol)

2. 3-hydroxyisobutyrate dehydrogenase (HIBDkt), EC 1.1.1.31
   3-hydroxy-2-methylpropanoate + NAD+ -> H+ + (S)-Methylmalonate semialdehyde + NADH  (cytosol)

3. (S)-Methylmalonate semialdehyde:NAD+ oxidoreductase (CoA-propanoylating) (MMTSAO), EC 1.2.1.27
   CoA + (S)-Methylmalonate semialdehyde + NAD+ -> CO2 + NADH + Propanoyl-CoA  (cytosol)

4. dihydroxy-acid dehydratase (2,3-dihydroxy-3-methylbutanoate) (DHAD1), EC 4.2.1.9
   (R)-2,3-Dihydroxy-3-methylbutanoate -> 3-methyl-2-oxobutanoate + H2O  (cytosol)
   Genes: 699033.6.2017.peg or 699033.6.2018.peg

5. 3-methyl-2-oxobutanoate synthase (3MOBS), EC 2.3.3.13, 4.1.3.12
   3-Carboxy-3-hydroxy-4-methylpentanoate + CoA + H+ <-> 3-methyl-2-oxobutanoate + Acetyl-CoA + H2O  (cytosol)
   Genes: 699033.6.914.peg

6. 2-oxoisovalerate dehydrogenase (acylating; 3-methyl-2-oxobutanoate) (OIVD2), EC 1.2.1.25
   3-methyl-2-oxobutanoate + CoA + NAD+ -> CO2 + isobutyryl-CoA(4-) + NADH  (cytosol)

7. acyl-CoA dehydrogenase (Isobutiryl-CoA) (ACOADH2), EC 1.3.8.1
   2 isobutyryl-CoA(4-) + O2 -> 2 2-Methylprop-2-enoyl-CoA + 2 H2O  (cytosol)
   Genes: Clostridium_difficile_2007855.RAST.CDS.403 or Clostridium_difficile_2007855.RAST.CDS.982 or Clostridium_difficile_2007855.RAST.CDS.800

8. Valine Transaminase (VALTA), EC 2.6.1.42, 2.6.1.6
   2-Oxoglutarate + L-valine <-> 3-methyl-2-oxobutanoate + L-glutamate  (cytosol)

9. Isoleucine Transaminase (ILETA), EC 2.6.1.42
   2-Oxoglutarate + L-isoleucine <-> 3-methyl-2-oxopentanoate + L-glutamate  (cytosol)

10. 2-oxoisovalerate dehydrogenase (acylating; 3-methyl-2-oxopentanoate) (OIVD3), EC 1.2.1.25
   3-methyl-2-oxopentanoate + CoA + NAD+ -> 2-methylbutanoyl-CoA(4-) + CO2 + NADH  (cytosol)

11. (S)-2-methylbutanoyl-coa[c]:acceptor 2,3-oxidoreductase (2MECOAOX), EC 1.3.8.1, 1.3.8.7, 1.3.99.12
   2-methylbutanoyl-CoA(4-) + FAD <-> 2-methylcrotonoyl-CoA(4-) + FADH2  (cytosol)

12. (S)-2-methylbutanoyl-CoA:oxygen 2,3-oxidoreductase (ACOAD20), EC 1.3.8.1
   2 2-methylbutanoyl-CoA(4-) + O2 -> 2 2-methylcrotonoyl-CoA(4-) + 2 H2O  (cytosol)
   Genes: Clostridium_difficile_2007855.RAST.CDS.403 or Clostridium_difficile_2007855.RAST.CDS.982 or Clostridium_difficile_2007855.RAST.CDS.800

13. Leucine Transaminase (LEUTA), EC 2.6.1.42, 2.6.1.6, 2.6.1.67
   2-Oxoglutarate + L-leucine <-> 4-methyl-2-oxopentanoate + L-glutamate  (cytosol)

14. 2-oxoisovalerate dehydrogenase (acylating; 4-methyl-2-oxopentaoate) (OIVD1r), EC 1.2.1.25
   4-methyl-2-oxopentanoate + CoA + NAD+ <-> CO2 + Isovaleryl-CoA + NADH  (cytosol)

15. (2R,3S)-3-methylmalate:NAD+ oxidoreductase (IPMD2)
   D-erythro-3-Methylmalate + NAD+ -> 2-Oxobutanoate + CO2 + NADH  (cytosol)
   Genes: 699033.6.917.peg

16. (S)-2-Aceto-2-hydroxybutanoate pyruvate-lyase (carboxylating) (ACHBPL), EC 2.2.1.6
   2-Oxobutanoate + Hydroxy ethyl Thiamin diphosphate <-> (S)-2-Aceto-2-hydroxybutanoate + Thiamine diphosphate  (cytosol)
   Genes: 699033.6.1519_6.peg

17. (S)-2-Aceto-2-hydroxybutanoate isomerase (2AHBUTI), EC 1.1.1.86, 5.4.99.3
   (S)-2-Aceto-2-hydroxybutanoate <-> (R)-3-Hydroxy-3-methyl-2-oxopentanoate  (cytosol)
   Genes: Clostridium_difficile_2007855.RAST.CDS.1507

18. (R)-2,3-Dihydroxy-3-methylpentanoate:NADP+ oxidoreductase (23DHMPO), EC 1.1.1.86
   (R)-2,3-Dihydroxy-3-methylpentanoate + NADP+ <-> (R)-3-Hydroxy-3-methyl-2-oxopentanoate + H+ + NADPH  (cytosol)
   Genes: Clostridium_difficile_2007855.RAST.CDS.1507

19. ketol-acid reductoisomerase (2-Acetolactate) (KARA2), EC 1.1.1.86
   (S)-2-Aceto-2-hydroxybutanoate + H+ + NADPH <-> (R)-2,3-Dihydroxy-3-methylpentanoate + NADP+  (cytosol)
   Genes: 699033.6.1518.peg

20. Dihydroxy-acid dehydratase (2,3-dihydroxy-3-methylpentanoate) (DHAD2), EC 4.2.1.9
   (R)-2,3-Dihydroxy-3-methylpentanoate -> 3-methyl-2-oxopentanoate + H2O  (cytosol)
   Genes: 699033.6.2017.peg or 699033.6.2018.peg

21. pyruvatethiamin diphosphate acetaldehydetransferase (ACLS_a), EC 2.2.1.6
   H+ + Pyruvate + Thiamine diphosphate -> CO2 + Hydroxy ethyl Thiamin diphosphate  (cytosol)
   Genes: unknown gene and Clostridium_difficile_2007855.RAST.CDS.1508

22. 2-Acetolactate pyruvate-lyase (carboxylating) (ACLS_b), EC 2.2.1.6
   (S)-2-Acetolactate + Thiamine diphosphate <-> Hydroxy ethyl Thiamin diphosphate + Pyruvate  (cytosol)
   Genes: 699033.6.1519_6.peg

23. 3-isopropylmalate dehydrogenase (EC 1.1.1.85) (IPMDr)
   3-Carboxy-2-hydroxy-4-methylpentanoate + NAD+ <-> 3-Carboxy-4-methyl-2-oxopentanoate + H+ + NADH  (cytosol)
   Genes: 699033.6.917.peg

24. 2-Oxo-4-methyl-3-carboxypentanoate decarboxylation (OMCDC), EC 1.1.1.85
   3-Carboxy-4-methyl-2-oxopentanoate + H+ -> 4-methyl-2-oxopentanoate + CO2  (cytosol)

25. 3-isopropylmalate dehydratase (IPPMIa), EC 4.2.1.33
   3-Carboxy-2-hydroxy-4-methylpentanoate <-> 2-Isopropylmaleate + H2O  (cytosol)
   Genes: 699033.6.915_15.peg or 699033.6.916_16.peg

26. 2-isopropylmalate hydratase (IPPMIb), EC 4.2.1.33
   2-Isopropylmaleate + H2O <-> 3-Carboxy-3-hydroxy-4-methylpentanoate  (cytosol)
   Genes: 699033.6.915_15.peg or 699033.6.916_16.peg

27. ketol-acid reductoisomerase (2,3-dihydroxy-3-methylbutanoate) (KARA1), EC 1.1.1.86
   (R)-2,3-Dihydroxy-3-methylbutanoate + NADP+ <-> (S)-2-Acetolactate + H+ + NADPH  (cytosol)
   Genes: 699033.6.1518.peg

28. (S)-2-Acetolactate isomerase (ALACI), EC 5.4.99.3, 1.1.1.86
   (S)-2-Acetolactate <-> 2-Oxo-3-hydroxyisovalerate  (cytosol)
   Genes: 699033.6.1518.peg

29. ketol-acid reductoisomerase (2,3-dihydroxy-3-methylbutanoate) (KARA3), EC 1.1.1.86
   (R)-2,3-Dihydroxy-3-methylbutanoate + NADP+ <-> 2-Oxo-3-hydroxyisovalerate + H+ + NADPH  (cytosol)
   Genes: 699033.6.1518.peg

30. Leucine oxidation by gut bacteria (LEUO)
   2 H2O + 3 L-leucine -> CO2 + 2 Isocaproate + Isovalerate, 3-Methylbutanoate + 3 Ammonium  (cytosol)

31. 2-Methylacetyl-CoA thiolase (MACCOAT), EC 2.3.1.16
   2-methylacetoacetyl-CoA(4-) + CoA -> Acetyl-CoA + Propanoyl-CoA  (cytosol)
   Genes: Clostridium_difficile_2007855.RAST.CDS.2966

32. 3-oxoacid CoA-transferase (Succinyl-CoA: acetoacetate) (OCOAT1r), EC 2.8.3.5
   Acetoacetate + Succinyl-CoA <-> Acetoacetyl-CoA + Succinate  (cytosol)
   Genes: Clostridium_difficile_2007855.RAST.CDS.2680 and Clostridium_difficile_2007855.RAST.CDS.2681

33. Valine oxidation by gut bacteria (VALO)
   4 H2O + 5 L-valine -> CO2 + H+ + 6 Isobutyrate, 2-Methylpropanoate + 5 Ammonium  (cytosol)